JX_bin_13_pep (JianfengLiu1/Biohydrogen_GEMs_iMeta): Methionine Metabolism
Organism: an organism or community that the file does not name
14 reactions and 8 genes.
The model file names no subsystems; reactions are grouped by the subsystem or pathway that their identifiers have in BiGG, VMH, KEGG or MetaCyc, so a group may be only a fragment of its pathway.

1. Homoserine O trans acetylase, EC 2.3.1.31
   Acetyl-CoA + L-Homoserine -> O Acetyl L homoserine + CoA  (cytosol)
   Genes: JX_bin_13_GM000515

2. O acetylhomoserine  thiol  lyase, EC 2.5.1.49
   O Acetyl L homoserine + Methanethiol -> Acetate + H+ + L-Methionine  (cytosol)
   Genes: JX_bin_13_GM001172

3. HCYSS2
   Acetate + H+ + L-Homocysteine + Sulfite + Oxidized thioredoxin -> O Acetyl L homoserine + Reduced thioredoxin + Thiosulfate  (cytosol)

4. O acetylhomoserine  thiol  lyase, EC 2.5.1.49
   O Acetyl L homoserine + Hydrogen sulfide -> Acetate + H+ + L-Homocysteine  (cytosol)
   Genes: JX_bin_13_GM001172

5. Adenosylhomocysteinase, EC 3.3.1.1
   S-Adenosyl-L-homocysteine + H2O <-> Adenosine + L-Homocysteine  (cytosol)
   Genes: JX_bin_13_GM000960

6. Cystathionine beta synthase, EC 4.2.1.22
   L-Homocysteine + L-Serine -> L-Cystathionine + H2O  (cytosol)
   Genes: JX_bin_13_GM000357

7. Cystathionine g lyase, EC 4.4.1.1
   L-Cystathionine + H2O -> 2-Oxobutanoate + L-Cysteine + Ammonium  (cytosol)
   Genes: JX_bin_13_GM000358

8. O-succinylhomoserine lyase (L-cysteine), EC 2.5.1.48
   L-Cysteine + O-Succinyl-L-homoserine -> L-Cystathionine + H+ + Succinate  (cytosol)
   Genes: JX_bin_13_GM001172

9. Cystathionine b-lyase, EC 4.4.1.8
   L-Cystathionine + H2O -> L-Homocysteine + Ammonium + Pyruvate  (cytosol)
   Genes: JX_bin_13_GM000358

10. Homocysteine S-methyltransferase, EC 2.1.1.10
   S-Adenosyl-L-methionine + L-Homocysteine -> S-Adenosyl-L-homocysteine + H+ + L-Methionine  (cytosol)
   Genes: JX_bin_13_GM000785 or JX_bin_13_GM001006

11. Methionine adenosyltransferase, EC 2.5.1.6
   ATP + H2O + L-Methionine -> S-Adenosyl-L-methionine + Phosphate + Diphosphate  (cytosol)
   Genes: JX_bin_13_GM000654

12. Methionine g lyase, EC 4.4.1.11
   H2O + L-Methionine -> 2-Oxobutanoate + Methanethiol + Ammonium  (cytosol)
   Genes: JX_bin_13_GM000358

13. Methionine synthase, EC 2.1.1.13
   5-Methyltetrahydrofolate + L-Homocysteine -> H+ + L-Methionine + 5,6,7,8-Tetrahydrofolate  (cytosol)
   Genes: JX_bin_13_GM001006

14. Homoserine O-succinyltransferase, EC 2.3.1.46
   L-Homoserine + Succinyl-CoA -> CoA + O-Succinyl-L-homoserine  (cytosol)
   Genes: JX_bin_13_GM000515